One subsystem of SRR9274711.asm1 (Gibbons-Lab/2021_microbiome_course_data), a genome-scale metabolic model of an organism or community that the file does not name: 3 reactions and 3 genes.
The model file names no subsystems; reactions are grouped by the subsystem or pathway that their identifiers have in BiGG, VMH, KEGG or MetaCyc, so a group may be only a fragment of its pathway.

1. Carboxylic acid dissociation
   CO2 + H2O <-> Carbonic acid  (cytosol)
   Genes: k141_14_69

2. Glutamate dehydrogenase (NAD), EC 1.4.1.2, 1.4.1.3, 1.4.1.4
   L-Glutamate + H2O + NAD+ <-> 2-Oxoglutarate + 2 H+ + NADH + Ammonia  (cytosol)
   Genes: k141_14_82

3. L-glutamate ferredoxin oxidoreductase, EC 1.4.7.1
   2-Oxoglutarate + 2 Reduced ferredoxin + L-Glutamine + 2 H+ -> 2 Oxidized ferredoxin + 2 L-Glutamate  (cytosol)
   Genes: k141_48_11

Subsystem: Nitrogen metabolism